CoA synthesis in Enterococcus faecium EnGen0375
Subsystem of AGORA2 Enterococcus faecium EnGen0375, a genome-scale metabolic model of Enterococcus faecium EnGen0375, version 2.01. It holds 12 reactions and 13 genes.

1. acyl-carrier protein synthase, EC 2.7.8.7
   apoprotein + Coenzyme A -> acyl carrier protein + proton + adenosine 3,5-bismonophosphate(4-)  (cytosol)
   Genes: I575_RS06530
   MetaNetX MNXR81542

2. ATP:Pantothenate 4-Phosphotransferase, EC 2.7.1.33
   ATP + pantetheine <-> ADP + proton + Pantetheine 4-phosphate  (cytosol)
   Genes: 1138937.4.722_7.peg
   MetaNetX MNXR5843

3. Phosphopantetheine Adenylyltransferase (Ec 2.7.7.3)
   ATP + proton + Pantetheine 4-phosphate -> Dephospho-CoA + Diphosphate  (cytosol)
   Genes: 1138937.4.1663_15.peg
   MetaNetX MNXR4514

4. Dephospho Coenzyme A Kinase, EC 2.7.1.24
   ATP + Dephospho-CoA -> ADP + Coenzyme A + proton  (cytosol)
   Genes: 1138937.4.1334_12.peg
   Rhea 18248; KEGG R00130; MetaNetX MNXR97762

5. 2 dehydropantoate formaldehyde lyase 3 methyl 2 oxobutanoate forming
   2-Dehydropantoate <-> 3-methyl-2-oxobutanoate + formaldehyde  (cytosol)
   Genes: I575_RS11950
   MetaNetX MNXR7147

6. 3-methyl-2-oxobutanoate hydroxymethyltransferase, EC 2.1.2.11
   3-methyl-2-oxobutanoate + Water + 5,10-Methylenetetrahydrofolate -> 2-Dehydropantoate + 5,6,7,8-Tetrahydrofolate  (cytosol)
   Genes: 1138937.4.2276.peg
   MetaNetX MNXR3626

7. 2-dehydropantoate 2-reductase, EC 1.1.1.169
   2-Dehydropantoate + proton + Nicotinamide adenine dinucleotide phosphate - reduced -> Nicotinamide adenine dinucleotide phosphate + (R)-Pantoate  (cytosol)
   Genes: 1138937.4.2633.peg or 1138937.4.443.peg

8. pantothenate synthase, EC 6.3.2.1
   beta-alanine + ATP + (R)-Pantoate -> AMP + proton + (R)-Pantothenate + Diphosphate  (cytosol)
   Genes: 1138937.4.2275.peg
   MetaNetX MNXR4088

9. Pantothenate Kinase, EC 2.7.1.33
   ATP + (R)-Pantothenate -> D-4-Phosphopantothenate + ADP + proton  (cytosol)
   Genes: 1138937.4.722_7.peg
   Rhea 16376; KEGG R03018; MetaNetX MNXR103050

10. Phosphopantothenate-Cysteine Ligase, EC 6.3.2.-, 6.3.2.5
   D-4-Phosphopantothenate + ATP + L-cysteine -> N-((R)-4-Phosphopantothenoyl)-L-cysteine + AMP + proton + Diphosphate  (cytosol)
   Genes: I575_RS16690 or I575_RS16685
   Rhea 25159; KEGG R04230; MetaNetX MNXR103120

11. Phosphopantothenoylcysteine Decarboxylase, EC 4.1.1.36
   N-((R)-4-Phosphopantothenoyl)-L-cysteine + proton -> Carbon dioxide + Pantetheine 4-phosphate  (cytosol)
   Genes: 1138937.4.2673.peg
   Rhea 16796; KEGG R03269; MetaNetX MNXR103098

12. (R)-4-Phosphopantothenate:L-Cysteine Ligase Ec:6.3.2.5
   D-4-Phosphopantothenate + CTP + L-cysteine -> N-((R)-4-Phosphopantothenoyl)-L-cysteine + CMP + proton + Diphosphate  (cytosol)
   Genes: 1138937.4.2674.peg
   MetaNetX MNXR4400

Genes: I575_RS11950, I575_RS06530, 1138937.4.1334_12.peg, 1138937.4.2633.peg, 1138937.4.443.peg, 1138937.4.2276.peg, 1138937.4.2275.peg, 1138937.4.722_7.peg, 1138937.4.2673.peg, I575_RS16690, I575_RS16685, 1138937.4.1663_15.peg, 1138937.4.2674.peg